One subsystem of AGORA2 Streptococcus pneumoniae GA17570, a genome-scale metabolic model of Streptococcus pneumoniae GA17570, version 2.01: 14 reactions and 16 genes.

1. N-Acetylneuraminate lyase, EC 4.1.3.3
   N-acetylneuraminate -> N-acetyl-D-mannosamine + Pyruvate  (cytosol)
   Genes: SPAR50_RS11345

2. N-Acetyl-D-Mannosamine Kinase, EC 2.7.1.60
   N-acetyl-D-mannosamine + ATP -> N-acetyl-D-mannosamine 6-phosphate(2-) + ADP + proton  (cytosol)
   Genes: SPAR50_RS11340 or SPAR50_RS13805

3. N-acetylmannosamine 6-phosphate epimerase, EC 5.1.3.9
   N-acetyl-D-mannosamine 6-phosphate(2-) <-> N-acetyl-D-glucosamine 6-phosphate(2-)  (cytosol)
   Genes: SPAR50_RS11380

4. N-Acetylglucosamine-6-Phosphate Deacetylase, EC 3.5.1.25
   N-acetyl-D-glucosamine 6-phosphate(2-) + Water -> Acetate + D-Glucosamine 6-phosphate  (cytosol)
   Genes: SPAR50_RS13285

5. Glucosamine-6-Phosphate Deaminase, EC 3.5.99.6
   D-Glucosamine 6-phosphate + Water -> D-Fructose 6-phosphate + Ammonium  (cytosol)
   Genes: SPAR50_RS09900

6. Glutamine-Fructose-6-Phosphate Transaminase, EC 2.6.1.16
   D-Fructose 6-phosphate + L-glutamine -> D-Glucosamine 6-phosphate + L-glutamate  (cytosol)
   Genes: 760791.3.260.peg

7. UDP-N-acetyl-D-glucosamine 2-epimerase (Hydrolysis), EC 3.2.1.183, 5.1.3.14, 5.1.3.7
   Water + UDP-N-acetyl-alpha-D-glucosamine(2-) <-> N-acetyl-D-mannosamine + proton + UDP  (cytosol)
   Genes: SPAR50_RS05125

8. Hexosaminidase, EC 3.2.1.52
   N,N-diacetylchitobiose + Water <-> 2 N-acetyl-D-glucosamine  (cytosol)
   Genes: SPAR50_RS03765

9. CMP Sialic Acid Synthase, EC 2.7.7.43
   N-acetylneuraminate + CTP -> CMP-N-acetyl-beta-neuraminate(2-) + Diphosphate  (cytosol)
   Genes: SPAR50_RS10065

10. UDP-N-Acetylglucosamine Diphosphorylase, EC 2.7.7.23
   N-Acetyl-D-glucosamine 1-phosphate + proton + UTP -> Diphosphate + UDP-N-acetyl-alpha-D-glucosamine(2-)  (cytosol)
   Genes: 760791.3.965_5_4.peg

11. UDP-N-acetylglucosamine 2-epimerase, EC 5.1.3.14
   UDP-N-acetyl-alpha-D-glucosamine(2-) <-> UDP-N-acetyl-D-mannosamine  (cytosol)
   Genes: SPAR50_RS05125

12. beta-1,4-N-acetylmannosaminyltransferase, EC 2.4.1.187
   UDP-N-acetyl-D-mannosamine + Undecaprenyl diphospho N-acetyl-glucosamine <-> N-Acetyl-beta-D-mannosaminyl-1,4-N-acetyl-D- glucosaminyldiphosphoundecaprenol + proton + UDP  (cytosol)
   Genes: SPAR50_RS05115

13. UDP-N-Acetylglucosamine 4-Epimerase, EC 5.1.3.7
   UDP-N-acetyl-alpha-D-glucosamine(2-) <-> UDP-N-acetyl-D-galactosamine(2-)  (cytosol)
   Genes: SPAR50_RS11060 or SPAR50_RS12225

14. UDP-N-acetylglucosamine 1-carboxyvinyltransferase (EC 2.5.1.7)
   Phosphoenolpyruvate + UDP-N-acetyl-alpha-D-glucosamine(2-) <-> hydrogenphosphate + UDP-N-acetyl-3-O-(1-carboxyvinyl)-D-glucosamine  (cytosol)
   Genes: SPAR50_RS12810 or SPAR50_RS08575

Subsystem: Aminosugar metabolism